Lactobacillus herbarum strain TCF032-E4 (Tjmoutinho/Lactobacillus): Alanine, aspartate and glutamate metabolism
Organism: Lactiplantibacillus herbarum
12 reactions and 18 genes.
The model file names no subsystems; reactions are grouped by the subsystem or pathway that their identifiers have in BiGG, VMH, KEGG or MetaCyc, so a group may be only a fragment of its pathway.

1. N-Acetyl-L-aspartate amidohydrolase (rxn00345_c), EC 3.5.1.15
   H2O + N-Acetyl-L-aspartate ⇌ Acetate + L-Aspartate  (cytosol)
   Genes: 1670446_._3_._peg_._1093

2. L-aspartate:L-glutamine amido-ligase (AMP-forming) (rxn00416_c), EC 6.3.5.4
   H2O + ATP + L-Aspartate + L-Glutamine → PPi + AMP + L-Glutamate + 2 H+ + L-Asparagine  (cytosol)
   Genes: 1670446_._3_._peg_._182 or 1670446_._3_._peg_._9

3. L-Glutamate:ammonia ligase (ADP-forming) (rxn00187_c), EC 6.3.1.2
   ATP + NH3 + L-Glutamate → ADP + Phosphate + L-Glutamine + H+  (cytosol)
   Genes: 1670446_._3_._peg_._2452

4. L-Glutamate:NADP+ oxidoreductase (deaminating) (rxn00184_c), EC 1.4.1.3, 1.4.1.4
   H2O + NADP + L-Glutamate ⇌ NADPH + NH3 + 2-Oxoglutarate + H+  (cytosol)
   Genes: 1670446_._3_._peg_._1559

5. L-Aspartate:2-oxoglutarate aminotransferase (rxn00260_c), EC 2.6.1.1
   2-Oxoglutarate + L-Aspartate ⇌ L-Glutamate + Oxaloacetate  (cytosol)
   Genes: 1670446_._3_._peg_._1642 or 1670446_._3_._peg_._1643 or 1670446_._3_._peg_._2563 or 1670446_._3_._peg_._680 or 1670446_._3_._peg_._967 or 1670446_._3_._peg_._970

6. L-glutamate 1-carboxy-lyase (4-aminobutanoate-forming) (rxn00194_c), EC 4.1.1.15
   L-Glutamate + H+ → CO2 + GABA  (cytosol)
   Genes: 1670446_._3_._peg_._1862

7. L-Asparagine amidohydrolase (rxn00342_c), EC 3.5.1.1, 3.5.1.38
   H2O + L-Asparagine → NH3 + L-Aspartate  (cytosol)
   Genes: 1670446_._3_._peg_._527

8. L-Aspartate:ammonia ligase (AMP-forming) (rxn00340_c), EC 6.3.1.1, 6.3.5.4
   ATP + NH3 + L-Aspartate → PPi + AMP + 2 H+ + L-Asparagine  (cytosol)
   Genes: 1670446_._3_._peg_._404

9. L-Citrulline:L-aspartate ligase (AMP-forming) (rxn01434_c), EC 6.3.4.5
   ATP + L-Aspartate + Citrulline ⇌ PPi + AMP + 2 H+ + L-Argininosuccinate  (cytosol)
   Genes: 1670446_._3_._peg_._818

10. 2-(Nomega-L-arginino)succinate arginine-lyase (fumarate-forming) (rxn00802_c), EC 4.3.2.1
   L-Argininosuccinate ⇌ L-Arginine + Fumarate  (cytosol)
   Genes: 1670446_._3_._peg_._819

11. L-Aspartate ammonia-lyase (rxn00347_c), EC 3.5.1.38, 4.3.1.1
   L-Aspartate ⇌ NH3 + Fumarate  (cytosol)
   Genes: 1670446_._3_._peg_._1257

12. Carbon-dioxide:ammonia ligase (ADP-forming,carbamate-phosphorylating) (rxn00113_c), EC 6.3.4.16, 6.3.4.16-
   H2O + 2 ATP + CO2 + NH3 ⇌ 2 ADP + Phosphate + 3 H+ + Carbamoylphosphate  (cytosol)
   Genes: 1670446_._3_._peg_._1359

Genes: 1670446_._3_._peg_._182, 1670446_._3_._peg_._9, 1670446_._3_._peg_._819, 1670446_._3_._peg_._1093, 1670446_._3_._peg_._404, 1670446_._3_._peg_._2452, 1670446_._3_._peg_._1359, 1670446_._3_._peg_._1559, 1670446_._3_._peg_._1642, 1670446_._3_._peg_._1643, 1670446_._3_._peg_._2563, 1670446_._3_._peg_._680, 1670446_._3_._peg_._967, 1670446_._3_._peg_._970, 1670446_._3_._peg_._1862, 1670446_._3_._peg_._818, 1670446_._3_._peg_._527, 1670446_._3_._peg_._1257